Transport, solvent extrusion in an organism or community that the file does not name
Subsystem of P2_C4 (Mvgnu/glyclact), a genome-scale metabolic model of an organism or community that the file does not name. It holds 10 reactions and 12 genes.
The model file names no subsystems; reactions are grouped by the subsystem or pathway that their identifiers have in BiGG, VMH, KEGG or MetaCyc, so a group may be only a fragment of its pathway.

reaction | equation | compartment | EC | gene rule | PMID
FALDep: Formaldehyde extrusion pump | Formaldehyde [cytosol] + H+ [periplasm] → Formaldehyde [extracellular space] + H+ [cytosol] | several | - | FAMNLECB_00250 and FAMNLECB_00550 and FAMNLECB_00551 | -
FALDtpp2: Formaldehyde extrusion  pp | Formaldehyde [cytosol] + H+ [periplasm] → Formaldehyde [periplasm] + H+ [cytosol] | several | - | FAMNLECB_01101 | -
IND3ACtpp: Indole 3 acetic acid export  periplasm | H+ [periplasm] + Indole 3 acetate [cytosol] → H+ [cytosol] + Indole 3 acetate [periplasm] | several | - | FAMNLECB_03376 | -
INDOLEt5: Indole transport out via proton antiport  cytosolexternal | H+ [periplasm] + Indole [cytosol] → H+ [cytosol] + Indole [extracellular space] | several | - | (FAMNLECB_03215 and FAMNLECB_03216 and FAMNLECB_03217) or (FAMNLECB_04009 and FAMNLECB_04010 and FAMNLECB_04011) | -
INDOLEt6: Indole transport out via proton antiport  periplasmexternal | H+ [periplasm] + Indole [periplasm] → H+ [cytosol] + Indole [extracellular space] | several | - | (FAMNLECB_03215 and FAMNLECB_03216 and FAMNLECB_03217) or (FAMNLECB_04009 and FAMNLECB_04010 and FAMNLECB_04011) | -
TOLt5: Toluene  transport out via proton antiport  cytosolexternal | H+ [periplasm] + Toluene [cytosol] → H+ [cytosol] + Toluene [extracellular space] | several | - | (FAMNLECB_03215 and FAMNLECB_03216 and FAMNLECB_03217) or (FAMNLECB_04009 and FAMNLECB_04010 and FAMNLECB_04011) | -
TOLt7: Toluene  transport out via proton antiport  cytosolperiplasm | H+ [periplasm] + Toluene [cytosol] → H+ [cytosol] + Toluene [periplasm] | several | - | FAMNLECB_01096 | -
TOLt6: Toluene transport out via proton antiport  periplasmexternal | H+ [periplasm] + Toluene [periplasm] → H+ [cytosol] + Toluene [extracellular space] | several | - | (FAMNLECB_03215 and FAMNLECB_03216 and FAMNLECB_03217) or (FAMNLECB_04009 and FAMNLECB_04010 and FAMNLECB_04011) | -
TTRCYCt5: Tetracycline transport via TtgABC  system | H+ [periplasm] + Tetracycline [cytosol] → H+ [cytosol] + Tetracycline [extracellular space] | several | - | (FAMNLECB_03215 and FAMNLECB_03216 and FAMNLECB_03217) or (FAMNLECB_04009 and FAMNLECB_04010 and FAMNLECB_04011) | -
TTRCYCt7pp: Tetracycline Efflux  MSF | H+ [periplasm] + Tetracycline [cytosol] → H+ [cytosol] + Tetracycline [periplasm] | several | - | FAMNLECB_01096 | -

Genes: FAMNLECB_00250, FAMNLECB_00550, FAMNLECB_00551, FAMNLECB_01101, FAMNLECB_03376, FAMNLECB_03215, FAMNLECB_03216, FAMNLECB_03217, FAMNLECB_04009, FAMNLECB_04010, FAMNLECB_04011, FAMNLECB_01096